Pathway: Taurine and hypotaurine metabolism - Coxiella burnetii RSA 493
KEGG pathway cbu00430
Organism: Coxiella burnetii RSA 493 (Prokaryotes > Bacteria > other Gammaproteobacteria > Coxiella)
The steps and any description are KEGG's general ones. This genome's genes are matched to them by orthology.
Class: Metabolism > Metabolism of other amino acids

## Reactions
  L-Glutamate => 2-Oxoglutarate. L-Glutamate + NAD+ + H2O <=> 2-Oxoglutarate + Ammonia + NADH + H+ (R00243, EC 1.4.1.2). Catalysed by glutamate dehydrogenase: CBU_1226.
  L-Alanine <=> Pyruvate. L-Alanine + NAD+ + H2O <=> Pyruvate + Ammonia + NADH + H+ (R00396, EC 1.4.1.1). Catalysed by alanine dehydrogenase: ald (CBU_1116).
